Nitrogen metabolism in Cellulophaga algicola (strain DSM 14237 / IC166 / ACAM 630)
Subsystem of Path2Models BMID000000141668, a genome-scale metabolic model of Cellulophaga algicola (strain DSM 14237 / IC166 / ACAM 630). It holds 24 reactions and 39 genes.
The model assigns no subsystems; reactions are grouped by the KEGG pathway of their KEGG reaction, so a group may be only a fragment of its pathway. Arrows are two-way because the pipeline did not curate directions.

1. L-Glutamate:ammonia ligase (ADP-forming) (MNXR32767_i), EC 6.3.1.2
   H(+) + L-glutamine zwitterion + ADP + phosphate <-> NH4(+) + ATP + L-glutamate  (intracellular)
   Genes: Celal_0404 or Celal_0405 or Celal_2913 or MetaCyc_GHJ1_409_MONOMER or MetaCyc_GHJ1_410_MONOMER

2. L-Glutamate:NADP+ oxidoreductase (transaminating) (MNXR31609_i), EC 1.4.1.13
   H(+) + 2-oxoglutarate + L-glutamine zwitterion + NADPH <-> NADP(+) + 2 L-glutamate  (intracellular)
   Genes: Celal_0769 or Celal_0994 or Celal_1207 or Celal_2251 or Celal_2311 or Celal_0515 or MetaCyc_GHJ1_3830_MONOMER

3. L-glutamate:NAD+ oxidoreductase (transaminating) (MNXR31608_i), EC 1.4.1.14
   H(+) + NADH(2-) + 2-oxoglutarate + L-glutamine zwitterion <-> NAD(+) + 2 L-glutamate  (intracellular)
   Genes: Celal_0769 or Celal_0994 or Celal_1207 or Celal_2251 or Celal_2311 or Celal_0515 or MetaCyc_GHJ1_777_MONOMER or MetaCyc_GHJ1_778_MONOMER

4. L-glutamate:NAD+ oxidoreductase (deaminating) (MNXR32818_i), EC 1.4.1.2, 1.4.1.3, 1.4.1.4
   H2O + NAD(+) + L-glutamate <-> H(+) + NADH(2-) + NH4(+) + 2-oxoglutarate  (intracellular)
   Genes: Celal_0994 or Celal_1207 or Celal_0769 or Celal_2251 or Celal_2311

5. L-Glutamate:NADP+ oxidoreductase (deaminating) (MNXR33333_i), EC 1.4.1.13, 1.4.1.2, 1.4.1.3, 1.4.1.4
   H2O + NADP(+) + L-glutamate <-> H(+) + NH4(+) + 2-oxoglutarate + NADPH  (intracellular)
   Genes: Celal_0994 or Celal_1207 or Celal_0769 or Celal_2251 or Celal_2311 or MetaCyc_GHJ1_1226_MONOMER or MetaCyc_GHJ1_3830_MONOMER or MetaCyc_GHJ1_1010_MONOMER

6. L-glutamate:ferredoxin oxidoreductase (transaminating) (MNXR35431_i), EC 1.4.7.1
   2 H(+) + 2 reduced ferredoxin + 2-oxoglutarate + L-glutamine zwitterion <-> 2 oxidized ferredoxin + 2 L-glutamate  (intracellular)
   Genes: Celal_0768

7. nitrite:ferredoxin oxidoreductase (MNXR7602_i), EC 1.7.7.2
   nitrite + 2 oxidized ferredoxin + H2O <-> 2 reduced ferredoxin + nitrate  (intracellular)
   Genes: Celal_3545

8. Ammonia:ferredoxin oxidoreductase (MNXR56716_i), EC 1.7.7.1
   7 H(+) + nitrite + 6 reduced ferredoxin <-> NH4(+) + 6 oxidized ferredoxin + 2 H2O  (intracellular)
   Genes: Celal_1364 or Celal_1365 or MetaCyc_GHJ1_2201_MONOMER

9. NIRBD-RXN.c (MNXR55793_i), EC 1.6.6.-, 1.7.1.4
   5 H(+) + 3 NADH(2-) + nitrite <-> NH4(+) + 2 H2O + 3 NAD(+)  (intracellular)
   Genes: Celal_1364 or Celal_1365

10. nitrite:NAD+ oxidoreductase (MNXR10236_i), EC 1.17.3.2, 1.7.1.1, 1.7.1.2
   H(+) + NADH(2-) + nitrate <-> nitrite + H2O + NAD(+)  (intracellular)
   Genes: Celal_3545

11. nitrous-oxide:NAD+ oxidoreductase (MNXR3817_i), EC 1.7.1.14, 1.7.2.5, 1.7.99.7
   H2O + dinitrogen oxide + NAD(+) <-> H(+) + NADH(2-) + 2 nitric oxide  (intracellular)
   Genes: Celal_3930

12. nitrous-oxide:ferricytochrome-c oxidoreductase (MNXR14561_i), EC 1.7.2.5
   H2O + 2 ferricytochrome c + dinitrogen oxide <-> 2 H(+) + 2 nitric oxide + 2 ferrocytochrome c  (intracellular)
   Genes: Celal_3930

13. nitrogen:ferricytochrome-c oxidoreductase (N2O-forming) (MNXR59403_i), EC 1.7.2.4
   H2O + 2 ferricytochrome c + dinitrogen <-> 2 H(+) + 2 ferrocytochrome c + dinitrogen oxide  (intracellular)
   Genes: Celal_3154

14. ammonia:ferricytochrome-c oxidoreductase (MNXR16264_i), EC 1.7.2.2
   6 H(+) + nitrite + 6 ferrocytochrome c <-> NH4(+) + 2 H2O + 6 ferricytochrome c  (intracellular)
   Genes: Celal_1364 or Celal_1365

15. Nitrite reductase (NAD(P)H) (MNXR55794_i), EC 1.7.1.4
   5 H(+) + nitrite + 3 NADPH <-> NH4(+) + 2 H2O + 3 NADP(+)  (intracellular)
   Genes: Celal_1364 or Celal_1365 or MetaCyc_GHJ1_1374_MONOMER or MetaCyc_GHJ1_1384_MONOMER or MetaCyc_GHJ1_1385_MONOMER

16. nitrite:NADP+ oxidoreductase (MNXR6576_i), EC 1.7.1.1, 1.7.1.2, 1.7.1.3
   H(+) + nitrate + NADPH <-> nitrite + H2O + NADP(+)  (intracellular)
   Genes: Celal_3545

17. nitrous-oxide:NADP+ oxidoreductase (MNXR9366_i), EC 1.7.1.14, 1.7.2.5
   H2O + NADP(+) + dinitrogen oxide <-> H(+) + 2 nitric oxide + NADPH  (intracellular)
   Genes: Celal_3930 or MetaCyc_GHJ1_3989_MONOMER

18. R09808 (MNXR19022_i), EC 1.7.1.14
   dinitrogen oxide + dinitrogen <-> hydrogen azide + nitric oxide  (intracellular)
   Genes: Celal_3930

19. R09809 (MNXR19023_i), EC 1.7.1.14
   H2O + dinitrogen oxide <-> NH4(+) + nitric oxide  (intracellular)
   Genes: Celal_3930

20. Nitrile aminohydrolase (MNXR14622_i), EC 3.5.5.1, 3.5.5.2, 3.5.5.5, 3.5.5.7
   2 H2O + a nitrile <-> NH4(+) + fatty acid anion  (intracellular)
   Genes: Celal_0969 or MetaCyc_GHJ1_1197_MONOMER or MetaCyc_GHJ1_1916_MONOMER or MetaCyc_GHJ1_985_MONOMER

21. Carbon-dioxide:ammonia ligase (ADP-forming,carbamate-phosphorylating) (MNXR6370_i), EC 6.3.4.16
   3 H(+) + carbamoyl phosphate(2-) + 2 ADP + phosphate <-> CO(2) + NH4(+) + H2O + 2 ATP  (intracellular)
   Genes: MetaCyc_GHJ1_84_MONOMER

22. carbonate hydro-lyase (carbon-dioxide-forming) (MNXR2856_i), EC 1.6.5.4, 4.2.1.1
   H(+) + bicarbonate <-> CO(2) + H2O  (intracellular)
   Genes: Celal_1251 or Celal_1252 or MetaCyc_GHJ1_1270_MONOMER or MetaCyc_GHJ1_1271_MONOMER

23. nitrite:acceptor oxidoreductase (MNXR56726_i), EC 1.7.99.4
   nitrite + H2O + an oxidized electron acceptor <-> nitrate + AH2  (intracellular)
   Genes: Celal_3545 or MetaCyc_GHJ1_1934_MONOMER or MetaCyc_GHJ1_3602_MONOMER

24. ethylnitronate:oxygen 2-oxidoreductase (nitrite-forming) (MNXR59104_i), EC 1.13.12.16
   H(+) + nitrite + H2O + flavin mononucleotide + acetaldehyde <-> FMNH2 + nitroethane + dioxygen  (intracellular)
   Genes: Celal_1214